Reactions with no subsystem in an organism or community that the file does not name (part 26 of 38)
Subsystem of metacyc_16_0_correct_with_REVERSE (sthiele/pyasp), a genome-scale metabolic model of an organism or community that the file does not name. It holds 8224 reactions.

reaction | equation | compartment | EC | gene rule | PMID
_3.4.24.21-RXN: 3.4.24.21-RXN | a protein: <-> a peptide: + a peptide: | CCO-CYTOSOL | - | - | -
_3.4.24.22-RXN: 3.4.24.22-RXN | a protein: <-> a peptide: + a peptide: | CCO-CYTOSOL | - | - | -
_3.4.24.23-RXN: 3.4.24.23-RXN | a protein: <-> a peptide: + a peptide: | CCO-CYTOSOL | - | - | -
_3.4.24.24-RXN: 3.4.24.24-RXN | a collagen: <-> a peptide: | CCO-CYTOSOL | - | - | -
_3.4.24.25-RXN: 3.4.24.25-RXN | a protein: <-> a peptide: + a peptide: | CCO-CYTOSOL | - | - | -
_3.4.24.26-RXN: 3.4.24.26-RXN | a protein: <-> 2 a peptide: | CCO-CYTOSOL | - | - | -
_3.4.24.27-RXN: 3.4.24.27-RXN | a protein: <-> a peptide: + a peptide: | CCO-CYTOSOL | - | - | -
_3.4.24.28-RXN: 3.4.24.28-RXN | a protein: <-> a peptide: + a peptide: | CCO-CYTOSOL | - | - | -
_3.4.24.29-RXN: 3.4.24.29-RXN | a protein: <-> a peptide: + a peptide: | CCO-CYTOSOL | - | - | -
_3.4.24.3-RXN: 3.4.24.3-RXN | a collagen: <-> a peptide: | CCO-CYTOSOL | - | - | -
_3.4.24.30-RXN: 3.4.24.30-RXN | a protein: <-> a peptide: + a peptide: | CCO-CYTOSOL | - | - | -
_3.4.24.31-RXN: 3.4.24.31-RXN | a protein: <-> a peptide: + a peptide: | CCO-CYTOSOL | - | - | -
_3.4.24.33-RXN: 3.4.24.33-RXN | a protein: <-> a peptide: + a peptide: | CCO-CYTOSOL | - | - | -
_3.4.24.34-RXN: 3.4.24.34-RXN | a protein: <-> a peptide: + a peptide: | CCO-CYTOSOL | - | - | -
_3.4.24.35-RXN: 3.4.24.35-RXN | a protein: <-> a peptide: + a peptide: | CCO-CYTOSOL | - | - | -
_3.4.24.36-RXN: 3.4.24.36-RXN | a protein: <-> a peptide: + a peptide: | CCO-CYTOSOL | - | - | -
_3.4.24.37-RXN: 3.4.24.37-RXN | a protein: <-> a peptide: + a peptide: | CCO-CYTOSOL | - | - | -
_3.4.24.38-RXN: 3.4.24.38-RXN | a proline- or hydroxyproline-containing polypeptides: <-> a peptide: | CCO-CYTOSOL | - | - | -
_3.4.24.39-RXN: 3.4.24.39-RXN | a protein: <-> a peptide: + a peptide: | CCO-CYTOSOL | - | - | -
_3.4.24.40-RXN: 3.4.24.40-RXN | a protein: <-> a peptide: + a peptide: | CCO-CYTOSOL | - | - | -
_3.4.24.41-RXN: 3.4.24.41-RXN | a protein: <-> a peptide: + a peptide: | CCO-CYTOSOL | - | - | -
_3.4.24.42-RXN: 3.4.24.42-RXN | a protein: <-> a peptide: + a peptide: | CCO-CYTOSOL | - | - | -
_3.4.24.43-RXN: 3.4.24.43-RXN | an insulin B-chain: <-> a peptide: | CCO-CYTOSOL | - | - | -
_3.4.24.44-RXN: 3.4.24.44-RXN | a protein: <-> a peptide: | CCO-CYTOSOL | - | - | -
_3.4.24.45-RXN: 3.4.24.45-RXN | an insulin B-chain: <-> a peptide: | CCO-CYTOSOL | - | - | -
_3.4.24.46-RXN: 3.4.24.46-RXN | an insulin B-chain: <-> a peptide: | CCO-CYTOSOL | - | - | -
_3.4.24.47-RXN: 3.4.24.47-RXN | a protein: <-> 2 a peptide: | CCO-CYTOSOL | - | - | -
_3.4.24.48-RXN: 3.4.24.48-RXN | a protein: <-> a peptide: | CCO-CYTOSOL | - | - | -
_3.4.24.49-RXN: 3.4.24.49-RXN | a protein: <-> a peptide: | CCO-CYTOSOL | - | - | -
_3.4.24.50-RXN: 3.4.24.50-RXN | a protein: <-> a peptide: | CCO-CYTOSOL | - | - | -
_3.4.24.51-RXN: 3.4.24.51-RXN | a protein: <-> a peptide: | CCO-CYTOSOL | - | - | -
_3.4.24.52-RXN: 3.4.24.52-RXN | a protein: <-> a peptide: | CCO-CYTOSOL | - | - | -
_3.4.24.53-RXN: 3.4.24.53-RXN | an insulin B-chain: <-> a peptide: | CCO-CYTOSOL | - | - | -
_3.4.24.54-RXN: 3.4.24.54-RXN | a protein: <-> a peptide: | CCO-CYTOSOL | - | - | -
_3.4.24.55-RXN: 3.4.24.55-RXN | a protein: <-> a peptide: | CCO-CYTOSOL | - | - | -
_3.4.24.57-RXN: 3.4.24.57-RXN | O-sialoglycoprotein: <-> a peptide: | CCO-CYTOSOL | - | - | -
_3.4.24.6-RXN: 3.4.24.6-RXN | an insulin B-chain: <-> a peptide: | CCO-CYTOSOL | - | - | -
_3.4.24.60-RXN: 3.4.24.60-RXN | a protein: <-> a peptide: | CCO-CYTOSOL | - | - | -
_3.4.24.61-RXN: 3.4.24.61-RXN | a protein: <-> a peptide: + a peptide: | CCO-CYTOSOL | - | - | -
_3.4.24.62-RXN: 3.4.24.62-RXN | a protein: <-> a peptide: + a peptide: | CCO-CYTOSOL | - | - | -
_3.4.24.63-RXN: 3.4.24.63-RXN | a protein: <-> a peptide: | CCO-CYTOSOL | - | - | -
_3.4.24.64-RXN: 3.4.24.64-RXN | a mitochondrial preprotein including a mitochondrial targeting sequence: <-> a processed mitochondrial protein: + a peptide: | CCO-CYTOSOL | - | - | -
_3.4.24.65-RXN: 3.4.24.65-RXN | a protein: <-> a peptide: | CCO-CYTOSOL | - | - | -
_3.4.24.66-RXN: 3.4.24.66-RXN | a protein: <-> a peptide: | CCO-CYTOSOL | - | - | -
_3.4.24.67-RXN: 3.4.24.67-RXN | a protein: <-> a peptide: | CCO-CYTOSOL | - | - | -
_3.4.24.69-RXN: 3.4.24.69-RXN | a protein: <-> a peptide: | CCO-CYTOSOL | - | - | -
_3.4.24.7-RXN: 3.4.24.7-RXN | a collagen: <-> a peptide: | CCO-CYTOSOL | - | - | -
_3.4.24.70-RXN: 3.4.24.70-RXN | an oligopeptide: <-> a peptide: + a peptide: | CCO-CYTOSOL | - | - | -
_3.4.24.72-RXN: 3.4.24.72-RXN | a protein: <-> a peptide: + a peptide: | CCO-CYTOSOL | - | - | -
_3.4.24.73-RXN: 3.4.24.73-RXN | a protein: <-> a peptide: | CCO-CYTOSOL | - | - | -
_3.4.24.74-RXN: 3.4.24.74-RXN | a protein: <-> a peptide: + a peptide: | CCO-CYTOSOL | - | - | -
_3.4.24.76-RXN: 3.4.24.76-RXN | a protein: <-> a peptide: + a peptide: | CCO-CYTOSOL | - | - | -
_3.4.24.77-RXN: 3.4.24.77-RXN | a protein: <-> a peptide: + a peptide: | CCO-CYTOSOL | - | - | -
_3.4.24.83-RXN: 3.4.24.83-RXN | a protein: <-> a peptide: + a peptide: | CCO-CYTOSOL | - | - | -
RXN-11694: 3.4.21.92-RXN | a protein: <-> a peptide: + a peptide: | CCO-CYTOSOL | - | - | -
RXN-11688: insulin-like growth factor binding protein-4 protease | an insulin-like growth factor-binding protein 4: <-> a peptide: + a peptide: | CCO-CYTOSOL | - | - | -
RXN-11692: insulin-like growth factor binding protein-4 protease | an insulin-like growth factor-binding protein 5: <-> a peptide: + a peptide: | CCO-CYTOSOL | - | - | -
RXN-11700: matrix metalloproteinase 14 | a collagenase: <-> a procollagenase: + a peptide: | CCO-CYTOSOL | - | - | -
RXN-11698: Ste24 endopeptidase | a protein S-farnesyl-L-cysteine: <-> a protein c-terminal S-farnesyl-L-cysteine: + a peptide: | CCO-CYTOSOL | - | - | -
RXN-8409_REVERSE | a protein c-terminal S-farnesyl-L-cysteine: + methanol: CH4O + H+: H -> a protein c-terminal s-farnesyl-l-cysteine methyl ester: + H2O: H2O | CCO-CYTOSOL | - | - | -
_2.1.1.100-RXN_REVERSE: 2.1.1.100-RXN_REVERSE | a protein c-terminal s-farnesyl-l-cysteine methyl ester: + S-adenosyl-L-homocysteine: C14H20N6O5S -> a protein c-terminal S-farnesyl-L-cysteine: + S-adenosyl-L-methionine: C15H23N6O5S | CCO-CYTOSOL | - | - | -
RXN-11698_REVERSE | a peptide: + a protein c-terminal S-farnesyl-L-cysteine: -> a protein S-farnesyl-L-cysteine: | CCO-CYTOSOL | - | - | -
RXN0-6950 | guanine2069 in 23S rRNA: + S-adenosyl-L-methionine: C15H23N6O5S -> N7-methylguanine2069 in 23S rRNA: + S-adenosyl-L-homocysteine: C14H20N6O5S | CCO-CYTOSOL | - | - | -
RXN1F-28_REVERSE | S-adenosyl-L-homocysteine: C14H20N6O5S + (-)-jasmonic acid methyl ester: C13H20O3 -> (-)-jasmonate: C12H17O3 + S-adenosyl-L-methionine: C15H23N6O5S | CCO-CYTOSOL | - | - | -
RXN-10452 | (-)-jasmonate: C12H17O3 + OH-: HO <-> an 11-hydroxyjasmonate: C12H18O4 | CCO-CYTOSOL | - | - | -
RXN-10452_REVERSE | an 11-hydroxyjasmonate: C12H18O4 -> (-)-jasmonate: C12H17O3 + OH-: HO | CCO-CYTOSOL | - | - | -
RXN-11230 | oleate: C18H33O2 + OH-: HO -> H+: H + ricinoleate: C18H33O3 | CCO-CYTOSOL | - | - | -
RXN-11231 | ricinoleate: C18H33O3 -> densipolate: C18H31O3 | CCO-CYTOSOL | - | - | -
RXN-11235 | densipolate: C18H31O3 -> auricolate: C22H39O3 | CCO-CYTOSOL | - | - | -
_4.1.1.86-RXN: 4.1.1.86-RXN | H+: H + L-2,4-diaminobutanoate: C4H11N2O2 -> propane-1,3-diamine: C3H12N2 + CO2: CO2 | CCO-CYTOSOL | - | - | -
_1.14.11.18-RXN_REVERSE: 1.14.11.18-RXN_REVERSE | succinate: C4H4O4 + 2-hydroxyphytanoyl-CoA: C41H70N7O18P3S + CO2: CO2 -> phytanoyl-CoA: C41H70N7O17P3S + oxygen: O2 + 2-oxoglutarate: C5H4O5 | CCO-CYTOSOL | - | - | -
PHYTANATE--COA-LIGASE-RXN_REVERSE | diphosphate: HO7P2 + phytanoyl-CoA: C41H70N7O17P3S + AMP: C10H12N5O7P -> phytanate: C20H37O2 + 2 H+: H + coenzyme A: C21H32N7O16P3S + ATP: C10H12N5O13P3 | CCO-CYTOSOL | - | - | -
_2.3.1.23-RXN_REVERSE: 2.3.1.23-RXN_REVERSE | coenzyme A: C21H32N7O16P3S + a phosphatidylcholine: -> a 2-lysophosphatidylcholine: + an acyl-CoA: | CCO-CYTOSOL | - | - | -
LYSOLECITHIN-ACYLMUTASE-RXN: lysolecithin 2,3-acylmutase | a 1-lysophosphatidylcholine: <-> a 2-lysophosphatidylcholine: | CCO-CYTOSOL | - | - | -
_2.3.1.43-RXN_REVERSE: 2.3.1.43-RXN_REVERSE | a steryl-ester: + a 2-lysophosphatidylcholine: -> a sterol: + a phosphatidylcholine: | CCO-CYTOSOL | - | - | -
_2.3.1.135-RXN: 2.3.1.135-RXN | an all-trans retinol-[cellular-retinol-binding-protein]: + a phosphatidylcholine: -> a cellular-retinol-binding protein: + an all-trans-retinyl ester: + a 1-lysophosphatidylcholine: | CCO-CYTOSOL | - | - | -
RETINOL-O-FATTY-ACYLTRANSFERASE-RXN_REVERSE | coenzyme A: C21H32N7O16P3S + an all-trans-retinyl ester: -> all-trans-retinol: C20H30O + 2 H+: H + an acyl-CoA: | CCO-CYTOSOL | - | - | -
RXN-12388: pyrrole-2-carboxylate carboxy-lyase | pyrrole-2-carboxylate: C5H4NO2 + H+: H -> a pyrrole: C4H5N + CO2: CO2 | CCO-CYTOSOL | - | - | -
_4.1.1.83-RXN_REVERSE: 4.1.1.83-RXN_REVERSE | CO2: CO2 + 4-methylphenol: C7H8O -> 4-hydroxyphenylacetate: C8H7O3 + H+: H | CCO-CYTOSOL | - | - | -
_3-OCTAPRENYL-4-OHBENZOATE-DECARBOX-RXN: 3-OCTAPRENYL-4-OHBENZOATE-DECARBOX-RXN | H+: H + 3-octaprenyl-4-hydroxybenzoate: C47H69O3 -> 2-octaprenylphenol: C46H70O + CO2: CO2 | CCO-CYTOSOL | - | - | -
CARBODEHYDRAT-RXN_REVERSE | H2O: H2O + CO2: CO2 -> carbonic acid: CH2O3 | CCO-CYTOSOL | - | - | -
RXN-6547_REVERSE | (2betaOH)-GA28: C20H23O9 + succinate: C4H4O4 + CO2: CO2 -> oxygen: O2 + GA28: C20H23O8 + 2-oxoglutarate: C5H4O5 | CCO-CYTOSOL | - | - | -
_3-SULFINOALANINE-AMINOTRANSFERASE-RXN: 3-SULFINOALANINE-AMINOTRANSFERASE-RXN | 3-sulfinoalanine: C3H6NO4S + 2-oxoglutarate: C5H4O5 -> L-glutamate: C5H8NO4 + 3-sulfinyl-pyruvate: C3H2O5S | CCO-CYTOSOL | - | - | -
RXN-12810_REVERSE | dTDP-3-dehydro-6-deoxy-alpha-D-glucopyranose: C16H22N2O15P2 + L-glutamate: C5H8NO4 -> dTDP-3-amino-3,6-dideoxy-alpha-D-glucopyranose: C16H26N3O14P2 + 2-oxoglutarate: C5H4O5 | CCO-CYTOSOL | - | - | -
RXN-8645_REVERSE | H+: H + NADH: C21H27N7O14P2 + 2-oxoglutarate: C5H4O5 -> 2-hydroxyglutarate: C5H6O5 + NAD+: C21H26N7O14P2 | CCO-CYTOSOL | - | - | -
RXN-11186_REVERSE | 5-hydroxyisourate: C5H4N4O4 + H2O: H2O + NAD+: C21H26N7O14P2 -> oxygen: O2 + H+: H + urate: C5H4N4O3 + NADH: C21H27N7O14P2 | CCO-CYTOSOL | - | - | -
_1.2.1.53-RXN_REVERSE: 1.2.1.53-RXN_REVERSE | 4-hydroxyphenylacetate: C8H7O3 + 2 H+: H + NADH: C21H27N7O14P2 -> H2O: H2O + (4-hydroxyphenyl)acetaldehyde: C8H8O2 + NAD+: C21H26N7O14P2 | CCO-CYTOSOL | - | - | -
OCTOPAMINE-DEHYDRATASE-RXN_REVERSE | H+: H + (4-hydroxyphenyl)acetaldehyde: C8H8O2 + ammonia: H3N -> 1-(4-hydroxyphenyl)-2-aminoethanol: C8H12NO2 | CCO-CYTOSOL | - | - | -
SYNEPHRINE-DEHYDRATASE-RXN_REVERSE | methylamine: CH6N + (4-hydroxyphenyl)acetaldehyde: C8H8O2 -> (R)-synephrine: C9H14NO2 | CCO-CYTOSOL | - | - | -
_2ASDOSALCAL-RXN_REVERSE: 2ASDOSALCAL-RXN_REVERSE | 3-sulfocatechol: C6H5O5S + NAD+: C21H26N7O14P2 + ammonia: H3N -> oxygen: O2 + H+: H + NADH: C21H27N7O14P2 + orthanilate: C6H6NO3S | CCO-CYTOSOL | - | - | -
LONG-CHAIN-ALDEHYDE-DEHYDROGENASE-RXN_REVERSE | 2 H+: H + a long chain carboxylate: + NADH: C21H27N7O14P2 -> H2O: H2O + a long-chain aldehyde: + NAD+: C21H26N7O14P2 | CCO-CYTOSOL | - | - | -
LONG-CHAIN-ALCOHOL-OXIDASE-RXN_REVERSE | a long-chain aldehyde: + hydrogen peroxide: H2O2 -> oxygen: O2 + a long-chain alcohol: | CCO-CYTOSOL | - | - | -
WAX-ESTER-HYDROLASE-RXN_REVERSE | H+: H + a long chain carboxylate: + a long-chain alcohol: -> H2O: H2O + a wax ester: | CCO-CYTOSOL | - | - | -
HALOALKANE-DEHALOGENASE-RXN: 1-chlorohexane halidohydrolase | H2O: H2O + a 1-haloalkane: -> a primary alcohol: + a halide: | CCO-CYTOSOL | - | - | -
_2-HALOACID-DEHALOGENASE-RXN_REVERSE: 2-HALOACID-DEHALOGENASE-RXN_REVERSE | an (R)-2-hydroxyacid: + a halide: -> an (S)-2-haloacid: + H2O: H2O | CCO-CYTOSOL | - | - | -
RXN0-4121 | GMP-N-epsilon-(N-alpha-acetyl lysine methyl ester) 5+-phosphoramidate: C19H29N7O10P + H2O: H2O -> GMP: C10H12N5O8P + N-alpha-acetyl lysine methyl ester: C9H19N2O3 | CCO-CYTOSOL | - | - | -
_35-CYCLIC-GMP-PHOSPHODIESTERASE-RXN_REVERSE: 35-CYCLIC-GMP-PHOSPHODIESTERASE-RXN_REVERSE | H+: H + GMP: C10H12N5O8P -> H2O: H2O + cyclic-GMP: C10H11N5O7P | CCO-CYTOSOL | - | - | -
GUANYLCYC-RXN_REVERSE | diphosphate: HO7P2 + cyclic-GMP: C10H11N5O7P -> GTP: C10H12N5O14P3 | CCO-CYTOSOL | - | - | -
_3.6.1.17-RXN_REVERSE: 3.6.1.17-RXN_REVERSE | GTP: C10H12N5O14P3 + 2 H+: H + GMP: C10H12N5O8P -> H2O: H2O + P1,P4-bis(5+-guanosyl) tetraphosphate: C20H24N10O21P4 | CCO-CYTOSOL | - | - | -
OLEATE-HYDRATASE-RXN: (R)-10-Hydroxystearate 10-hydro-lyase | (R)-10-Hydroxystearate: C18H35O3 <-> oleate: C18H33O2 + H2O: H2O | CCO-CYTOSOL | - | - | -
RXN-11229 | oleate: C18H33O2 -> eicosenoate: C20H37O2 | CCO-CYTOSOL | - | - | -
RXN-11308 | 3 oleate: C18H33O2 + OH-: HO -> estolide: C53H100O5 + CO2: CO2 | CCO-CYTOSOL | - | - | -
_1.2.4.4-RXN_REVERSE: 1.2.4.4-RXN_REVERSE | an [apo BCAA dehydrogenase E2 protein] N6-(S-[2-methylpropanoyl]dihydrolipoyl)lysine: + CO2: CO2 -> 2-oxoisovalerate: C5H7O3 + an [apo BCAA dehydrogenase E2 protein] N6-(lipoyl)lysine: | CCO-CYTOSOL | - | - | -
KETOISOCAPROATE-RXN: 2-oxoisovalerate dehydrogenase | an [apo BCAA dehydrogenase E2 protein] N6-(lipoyl)lysine: + 4-methyl-2-oxopentanoate: C6H9O3 -> a [lipoamide acyltransferase] N6-(S-[3-methylbutanoyl]dihydrolipoyl)lysine: + CO2: CO2 | CCO-CYTOSOL | - | - | -
_4.1.1.64-RXN_REVERSE: 4.1.1.64-RXN_REVERSE | dialkyl ketone: + L-alanine: C3H7NO2 + CO2: CO2 -> pyruvate: C3H3O3 + H+: H + 2,2-dialkylglycine: | CCO-CYTOSOL | - | - | -
RXN-11051: SAM | (5R)-5,6-dihydro-5-(thymidin-7-yl)thymidine (in DNA): + 2 H+: H <-> thymidylyl-(3+-5+)-thymidylate (in DNA): | CCO-CYTOSOL | - | - | -
RXN-11051_REVERSE | thymidylyl-(3+-5+)-thymidylate (in DNA): -> 2 H+: H + (5R)-5,6-dihydro-5-(thymidin-7-yl)thymidine (in DNA): | CCO-CYTOSOL | - | - | -
_4.2.1.103-RXN: 4.2.1.103-RXN | H+: H + N-cyclohexylformamide: C7H13NO <-> H2O: H2O + cyclohexyl-isocyanide: C7H12N | CCO-CYTOSOL | - | - | -
_4.2.1.103-RXN_REVERSE: 4.2.1.103-RXN_REVERSE | H2O: H2O + cyclohexyl-isocyanide: C7H12N -> N-cyclohexylformamide: C7H13NO + H+: H | CCO-CYTOSOL | - | - | -
_4.2.1.110-RXN: 4.2.1.110-RXN | 1,5-anhydro-D-fructose: C6H10O5 <-> H+: H + 1,5-anhydro-4-deoxy-D-glycero-hex-3-en-2-ulose: C6H7O4 + H2O: H2O | CCO-CYTOSOL | - | - | -
_4.2.1.111-RXN: 4.2.1.111-RXN | 1,5-anhydro-D-fructose: C6H10O5 <-> H+: H + 1,5-anhydro-4-deoxy-D-glycero-hex-3-en-2-ulose: C6H7O4 + H2O: H2O | CCO-CYTOSOL | - | - | -
_5.3.3.15-RXN: 5.3.3.15-RXN | 1,5-anhydro-4-deoxy-D-glycero-hex-3-en-2-ulose: C6H7O4 <-> 1,5-anhydro-4-deoxy-D-glycero-hex-1-en-3-ulose: C6H7O4 | CCO-CYTOSOL | - | - | -
_5.3.3.15-RXN_REVERSE: 5.3.3.15-RXN_REVERSE | 1,5-anhydro-4-deoxy-D-glycero-hex-1-en-3-ulose: C6H7O4 -> 1,5-anhydro-4-deoxy-D-glycero-hex-3-en-2-ulose: C6H7O4 | CCO-CYTOSOL | - | - | -
_4.2.1.111-RXN_REVERSE: 4.2.1.111-RXN_REVERSE | H2O: H2O + H+: H + 1,5-anhydro-4-deoxy-D-glycero-hex-3-en-2-ulose: C6H7O4 -> 1,5-anhydro-D-fructose: C6H10O5 | CCO-CYTOSOL | - | - | -
_4.2.2.13-RXN_REVERSE: 4.2.2.13-RXN_REVERSE | 1,5-anhydro-D-fructose: C6H10O5 + beta-D-glucose: C6H12O6 -> a linear alpha-D-glucan: | CCO-CYTOSOL | - | - | -
_1.1.1.292-RXN_REVERSE: 1.1.1.292-RXN_REVERSE | NAD(P)H: + H+: H + 1,5-anhydro-D-fructose: C6H10O5 -> 1,5-anhydro-D-mannitol: C6H12O5 + NAD(P)+: | CCO-CYTOSOL | - | - | -
RXN-12485_REVERSE | H2O: H2O + NAD(P)+: + xanthine: C5H4N4O2 + formaldehyde: CH2O -> NAD(P)H: + oxygen: O2 + H+: H + 1-methylxanthine: C6H6N4O2 | CCO-CYTOSOL | - | - | -
_1.1.1.222-RXN_REVERSE: 1.1.1.222-RXN_REVERSE | NAD(P)H: + H+: H + 4-hydroxyphenylpyruvate: C9H7O4 -> NAD(P)+: + (R+)-3-(4-hydroxyphenyl)lactate: C9H9O4 | CCO-CYTOSOL | - | - | -
RXN-12303_REVERSE | a plastoquinol: C53H82O2 + NAD(P)+: -> NAD(P)H: + a plastoquinone: C53H80O2 + H+: H | CCO-CYTOSOL | - | - | -
ALDEHYDE-DEHYDROGENASE-NADORNOP+-RXN_REVERSE | NAD(P)H: + 2 H+: H + a carboxylate: -> H2O: H2O + NAD(P)+: + an aldehyde: | CCO-CYTOSOL | - | - | -
RXN-11335_REVERSE | a reduced azurin: + an aldehyde: -> an oxidized azurin: + a primary alcohol: | CCO-CYTOSOL | - | - | -
RXN-11332_REVERSE | 2 a reduced cytochrome cL: + an aldehyde: -> a primary alcohol: + 2 an oxidized cytochrome cL: | CCO-CYTOSOL | - | - | -
ALCOHOL-DEHYDROG-GENERIC-RXN_REVERSE | H+: H + NADH: C21H27N7O14P2 + an aldehyde: -> a primary alcohol: + NAD+: C21H26N7O14P2 | CCO-CYTOSOL | - | - | -
RXN0-5213_REVERSE | acetol: C3H6O2 + NAD+: C21H26N7O14P2 -> H+: H + NADH: C21H27N7O14P2 + methylglyoxal: C3H4O2 | CCO-CYTOSOL | - | - | -
RXN0-276_REVERSE | S-formylglutathione: C11H16N3O7S + H+: H + NADH: C21H27N7O14P2 -> S-hydroxymethylglutathione: C11H18N3O7S + NAD+: C21H26N7O14P2 | CCO-CYTOSOL | - | - | -
BADEL4OXRED-RXN_REVERSE | NAD+: C21H26N7O14P2 + 3-oxo-deoxycholyl-CoA: C45H68N7O19P3S -> 3-oxo-delta4-deoxycholyl-CoA: C45H66N7O19P3S + H+: H + NADH: C21H27N7O14P2 | CCO-CYTOSOL | - | - | -
RXN-11106_REVERSE | H+: H + NADH: C21H27N7O14P2 + D-xylulose-5-phosphate: C5H9O8P -> D-arabitol 1-phosphate: C5H11O8P + NAD+: C21H26N7O14P2 | CCO-CYTOSOL | - | - | -
LACTALDREDUCT-RXN_REVERSE | L-1,2-propanediol: C3H8O2 + NAD+: C21H26N7O14P2 -> H+: H + L-lactaldehyde: C3H6O2 + NADH: C21H27N7O14P2 | CCO-CYTOSOL | - | - | -
RHAMNULPALDOL-RXN_REVERSE | dihydroxyacetone phosphate: C3H5O6P + L-lactaldehyde: C3H6O2 -> L-rhamnulose-1-phosphate: C6H11O8P | CCO-CYTOSOL | - | - | -
LACTALDEHYDE-REDUCTASE-NADPH-RXN_REVERSE | L-lactaldehyde: C3H6O2 + H+: H + NADPH: C21H26N7O17P3 -> L-1,2-propanediol: C3H8O2 + NADP+: C21H25N7O17P3 | CCO-CYTOSOL | - | - | -
_1.14.13.67-RXN_REVERSE: 1.14.13.67-RXN_REVERSE | H2O: H2O + 3-hydroxyquinine: C20H25N2O3 + NADP+: C21H25N7O17P3 -> quinine: C20H25N2O2 + oxygen: O2 + H+: H + NADPH: C21H26N7O17P3 | CCO-CYTOSOL | - | - | -
GLYCEROL-2-DEHYDROGENASE-NADP+-RXN_REVERSE | H+: H + dihydroxyacetone: C3H6O3 + NADPH: C21H26N7O17P3 -> NADP+: C21H25N7O17P3 + glycerol: C3H8O3 | CCO-CYTOSOL | - | - | -
GLYCEROL-1-PHOSPHATASE-RXN_REVERSE | phosphate: HO4P + glycerol: C3H8O3 -> H2O: H2O + sn-glycerol-3-phosphate: C3H7O6P | CCO-CYTOSOL | - | - | -
GLYCEROL-KIN-RXN_REVERSE | ADP: C10H12N5O10P2 + H+: H + sn-glycerol-3-phosphate: C3H7O6P -> glycerol: C3H8O3 + ATP: C10H12N5O13P3 | CCO-CYTOSOL | - | - | -
GLYCEROL-2-PHOSPHATASE-RXN_REVERSE | phosphate: HO4P + glycerol: C3H8O3 -> glycerol 2-phosphate: C3H7O6P + H2O: H2O | CCO-CYTOSOL | - | - | -
RXN-7838 | a cis-2-enoyl-CoA: + H2O: H2O -> a (3R)-3-hydroxyacyl-CoA: | CCO-CYTOSOL | - | - | -
_3-HYDROXYDECANOYL-ACP-DEHYDR-RXN: 3-HYDROXYDECANOYL-ACP-DEHYDR-RXN | a (3R)-3-hydroxyacyl-[acp]: <-> a trans-delta2-enoyl-acyl-[acp]: + H2O: H2O | CCO-CYTOSOL | - | - | -
_3-HYDROXYDECANOYL-ACP-DEHYDR-RXN_REVERSE: 3-HYDROXYDECANOYL-ACP-DEHYDR-RXN_REVERSE | H2O: H2O + a trans-delta2-enoyl-acyl-[acp]: -> a (3R)-3-hydroxyacyl-[acp]: | CCO-CYTOSOL | - | - | -
_1.3.1.9-RXN_REVERSE: 1.3.1.9-RXN_REVERSE | a trans-delta2-enoyl-acyl-[acp]: + NADH: C21H27N7O14P2 -> an acyl-[acp]: + NAD+: C21H26N7O14P2 | CCO-CYTOSOL | - | - | -
ACYLACPSYNTH-RXN_REVERSE | diphosphate: HO7P2 + AMP: C10H12N5O7P + an acyl-[acp]: -> a holo-[acp]: + a fatty acid: + ATP: C10H12N5O13P3 | CCO-CYTOSOL | - | - | -
UDPHYDROXYMYRGLUCOSAMNACETYLTRANS-RXN_REVERSE | a holo-[acp]: + H+: H + UDP-2,3-bis[O-(3R)-3-hydroxymyristoyl]-alpha-D-glucosamine: C43H75N3O20P2 -> UDP-3-O-(3-hydroxymyristoyl)-alpha-D-glucosamine: C29H50N3O18P2 + an (3R)-3-hydroxymyristoyl-[acp]: | CCO-CYTOSOL | - | - | -
RXN-12576_REVERSE | 13-cis-retinol: C20H30O + a fatty acid: -> H2O: H2O + an all-trans-retinyl ester: | CCO-CYTOSOL | - | - | -
_4.2.1.100-RXN: 4.2.1.100-RXN | 6-hydroxycyclohex-1-ene-1-carboxyl-CoA: C28H40N7O18P3S <-> cyclohex-1,5-diene-1-carbonyl-CoA: C28H38N7O17P3S + H2O: H2O | CCO-CYTOSOL | - | - | -
_4.2.1.100-RXN_REVERSE: 4.2.1.100-RXN_REVERSE | H2O: H2O + cyclohex-1,5-diene-1-carbonyl-CoA: C28H38N7O17P3S -> 6-hydroxycyclohex-1-ene-1-carboxyl-CoA: C28H40N7O18P3S | CCO-CYTOSOL | - | - | -
_4.2.1.101-RXN: 4.2.1.101-RXN | feruloyl-CoA: C31H40N7O19P3S + H2O: H2O -> 4-hydroxy-3-methoxyphenyl-beta-hydroxypropionyl-CoA: C31H42N7O20P3S | CCO-CYTOSOL | - | - | -
_4.1.2.41-RXN: 4.1.2.41-RXN | 4-hydroxy-3-methoxyphenyl-beta-hydroxypropionyl-CoA: C31H42N7O20P3S -> acetyl-CoA: C23H34N7O17P3S + vanillin: C8H8O3 | CCO-CYTOSOL | - | - | -
_1.1.3.38-RXN_REVERSE: 1.1.3.38-RXN_REVERSE | vanillin: C8H8O3 + hydrogen peroxide: H2O2 -> oxygen: O2 + vanillyl alcohol: C8H10O3 | CCO-CYTOSOL | - | - | -
LIGNOSTILBENE-ALPHA-BETA-DIOXYGENASE-RXN_REVERSE | 2 vanillin: C8H8O3 -> oxygen: O2 + 1,2-bis(4-hydroxy-3-methoxyphenyl)ethylene: C16H16O4 | CCO-CYTOSOL | - | - | -
RXN-10920 | feruloyl-CoA: C31H40N7O19P3S + H2O: H2O <-> 4-hydroxy-3-methoxyphenyl-beta-hydroxypropionyl-CoA: C31H42N7O20P3S | CCO-CYTOSOL | - | - | -
RXN-10920_REVERSE | 4-hydroxy-3-methoxyphenyl-beta-hydroxypropionyl-CoA: C31H42N7O20P3S -> H2O: H2O + feruloyl-CoA: C31H40N7O19P3S | CCO-CYTOSOL | - | - | -
_4.2.1.106-RXN: 4.2.1.106-RXN | 7-alpha,12-alpha-dihydroxy-3-oxochol-4-enoate: C24H35O5 <-> 12-alpha-hydroxy-3 oxochola-4,6-dienoate: C24H33O4 + H2O: H2O | CCO-CYTOSOL | - | - | -
_4.2.1.106-RXN_REVERSE: 4.2.1.106-RXN_REVERSE | H2O: H2O + 12-alpha-hydroxy-3 oxochola-4,6-dienoate: C24H33O4 -> 7-alpha,12-alpha-dihydroxy-3-oxochol-4-enoate: C24H35O5 | CCO-CYTOSOL | - | - | -
_4.2.1.73-RXN: 4.2.1.73-RXN | H+: H + protoaphin aglucone: C30H27O11 <-> H2O: H2O + xanthoaphin: C30H26O10 | CCO-CYTOSOL | - | - | -
_4.2.1.97-RXN: 4.2.1.97-RXN | phaseollidin-hydrate: C20H22O5 <-> (-)-phaseollidin: C20H20O4 + H2O: H2O | CCO-CYTOSOL | - | - | -
_4.2.1.97-RXN_REVERSE: 4.2.1.97-RXN_REVERSE | H2O: H2O + (-)-phaseollidin: C20H20O4 -> phaseollidin-hydrate: C20H22O5 | CCO-CYTOSOL | - | - | -
_4.2.1.98-RXN: 4.2.1.98-RXN | 16-alpha-hydroxyprogesterone: C21H30O3 <-> H2O: H2O + 16-dehydroprogesterone: C21H28O2 | CCO-CYTOSOL | - | - | -
_4.2.1.99-RXN: 4.2.1.99-RXN | (2R,3S)-2-methylisocitrate: C7H7O7 <-> cis-2-methylaconitate: C7H5O6 + H2O: H2O | CCO-CYTOSOL | - | - | -
_2-METHYLCITRATE-DEHYDRATASE-RXN: 2-METHYLCITRATE-DEHYDRATASE-RXN | (2S,3S)-2-methylcitrate: C7H7O7 <-> cis-2-methylaconitate: C7H5O6 + H2O: H2O | CCO-CYTOSOL | - | - | -
_2-METHYLCITRATE-DEHYDRATASE-RXN_REVERSE: 2-METHYLCITRATE-DEHYDRATASE-RXN_REVERSE | H2O: H2O + cis-2-methylaconitate: C7H5O6 -> (2S,3S)-2-methylcitrate: C7H7O7 | CCO-CYTOSOL | - | - | -
_4.2.1.99-RXN_REVERSE: 4.2.1.99-RXN_REVERSE | H2O: H2O + cis-2-methylaconitate: C7H5O6 -> (2R,3S)-2-methylisocitrate: C7H7O7 | CCO-CYTOSOL | - | - | -
D-FUCONATE-HYDRATASE-RXN: D-fuconate dehydratase | D-fuconate: C6H11O6 <-> H2O: H2O + 2-dehydro-3-deoxy-D-fuconate: C6H9O5 | CCO-CYTOSOL | - | - | -
RXN-9986: acrylyl coenzyme A hydratase | lactoyl-CoA: C24H36N7O18P3S <-> acrylyl-CoA: C24H34N7O17P3S + H2O: H2O | CCO-CYTOSOL | - | - | -
LACTOYL-COA-DEHYDRATASE-RXN_REVERSE | H2O: H2O + acrylyl-CoA: C24H34N7O17P3S -> D-lactoyl-CoA: C24H36N7O18P3S | CCO-CYTOSOL | - | - | -
LACCOA-RXN_REVERSE | D-lactoyl-CoA: C24H36N7O18P3S + propionate: C3H5O2 -> propanoyl-CoA: C24H36N7O17P3S + (R)-lactate: C3H5O3 | CCO-CYTOSOL | - | - | -
LACTATE-RACEMASE-RXN_REVERSE | (R)-lactate: C3H5O3 -> (S)-lactate: C3H5O3 | CCO-CYTOSOL | - | - | -
GLYOXII-RXN_REVERSE | H+: H + (R)-lactate: C3H5O3 + glutathione: C10H16N3O6S -> H2O: H2O + S-lactoyl-glutathione: C13H20N3O8S | CCO-CYTOSOL | - | - | -
_2-OXOHEPT-3-ENEDIOATE-HYDROXYLATION-RXN: 2-OXOHEPT-3-ENEDIOATE-HYDROXYLATION-RXN | 2-oxohept-3-enedioate: C7H6O5 + H2O: H2O <-> 4-hydroxy-2-ketopimelate: C7H8O6 | CCO-CYTOSOL | - | - | -
_4-HYDROXY-2-KETOPIMELATE-LYSIS-RXN: 4-HYDROXY-2-KETOPIMELATE-LYSIS-RXN | 4-hydroxy-2-ketopimelate: C7H8O6 -> succinate semialdehyde: C4H5O3 + pyruvate: C3H3O3 | CCO-CYTOSOL | - | - | -
_2.7.3.9-RXN_REVERSE: 2.7.3.9-RXN_REVERSE | pyruvate: C3H3O3 + a protein-Npi-phospho-L-histidine: -> phosphoenolpyruvate: C3H2O6P + a [protein]-L-histidine: | CCO-CYTOSOL | - | - | -
_4.1.1.38-RXN_REVERSE: 4.1.1.38-RXN_REVERSE | phosphoenolpyruvate: C3H2O6P + phosphate: HO4P + CO2: CO2 -> diphosphate: HO7P2 + oxaloacetate: C4H2O5 | CCO-CYTOSOL | - | - | -
PREPHENATE-ASP-TRANSAMINE-RXN_REVERSE | L-arogenate: C10H12NO5 + oxaloacetate: C4H2O5 -> L-aspartate: C4H6NO4 + prephenate: C10H8O6 | CCO-CYTOSOL | - | - | -
ASPARTOACYLASE-RXN_REVERSE | a carboxylate: + L-aspartate: C4H6NO4 -> H2O: H2O + an N-acyl-L-aspartate: | CCO-CYTOSOL | - | - | -
SCYTALONE-DEHYDRATASE-RXN: Scytalone 7,8-hydro-lyase | scytalone: C10H10O4 <-> 1,3,8-naphthalenetriol: C10H8O3 + H2O: H2O | CCO-CYTOSOL | - | - | -
SCYTALONE-DEHYDRATASE-RXN_REVERSE | H2O: H2O + 1,3,8-naphthalenetriol: C10H8O3 -> scytalone: C10H10O4 | CCO-CYTOSOL | - | - | -
RXN-12722: 1,1'-dihydroxy-1,1',2,2'-tetrahydrolycopene hydro-lyase (1-hydroxy-1,2-dihydrolycopene-forming) | 1,1+-dihydroxy-1,1+,2,2+-tetrahydrolycopene: C40H60O2 <-> 1-hydroxylycopene: C40H58O + H2O: H2O | CCO-CYTOSOL | - | - | -
RXN-12722_REVERSE | H2O: H2O + 1-hydroxylycopene: C40H58O -> 1,1+-dihydroxy-1,1+,2,2+-tetrahydrolycopene: C40H60O2 | CCO-CYTOSOL | - | - | -
RXN-12723 | 1,1+-dihydroxy-neurosporene: C40H62O2 <-> 1-hydroxyneurosporene: C40H60O + H2O: H2O | CCO-CYTOSOL | - | - | -
RXN-12723_REVERSE | H2O: H2O + 1-hydroxyneurosporene: C40H60O -> 1,1+-dihydroxy-neurosporene: C40H62O2 | CCO-CYTOSOL | - | - | -
_3-CYANOALANINE-HYDRATASE-RXN: 3-CYANOALANINE-HYDRATASE-RXN | H+: H + H2O: H2O + 3-cyano-L-alanine: C4H5N2O2 -> L-asparagine: C4H8N2O3 | CCO-CYTOSOL | - | - | -
_3.2.2.11-RXN_REVERSE: 3.2.2.11-RXN_REVERSE | L-asparagine: C4H8N2O3 + N-acetyl-beta-D-glucosamine: C8H15NO6 -> H2O: H2O + N4-(beta-N-acetyl-D-glucosaminyl)-L-asparagine: C12H21N3O8 | CCO-CYTOSOL | - | - | -
HYDROPEROXIDE-DEHYDRATASE-RXN: (9Z,11E,14Z)-(13S)-hydroperoxyoctadeca-9,11,14-trienoate 12,13-hydro-lyase | 2 H+: H + (9Z,11E,14Z)-(13S)-hydroperoxyoctadeca-(9,11,14)-trienoate: C18H29O4 <-> (9Z)-(13S)-12,13-epoxyoctadeca-9,11-dienoate: C18H29O3 + H2O: H2O | CCO-CYTOSOL | - | - | -
HYDROPEROXIDE-DEHYDRATASE-RXN_REVERSE | H2O: H2O + (9Z)-(13S)-12,13-epoxyoctadeca-9,11-dienoate: C18H29O3 -> 2 H+: H + (9Z,11E,14Z)-(13S)-hydroperoxyoctadeca-(9,11,14)-trienoate: C18H29O4 | CCO-CYTOSOL | - | - | -
_4.2.1.41-RXN: 4.2.1.41-RXN | H+: H + 5-dehydro-4-deoxy-D-glucarate: C6H6O7 -> CO2: CO2 + H2O: H2O + 2,5-dioxopentanoate: C5H5O4 | CCO-CYTOSOL | - | - | -
RXN-9646_REVERSE | 3-oxo-myristoyl-CoA: C35H56N7O18P3S + coenzyme A: C21H32N7O16P3S + CO2: CO2 -> H+: H + malonyl-CoA: C24H33N7O19P3S + lauroyl-CoA: C33H54N7O17P3S | CCO-CYTOSOL | - | - | -
_2.3.1.159-RXN: 2.3.1.159-RXN | N-methylanthraniloyl-CoA: C29H39N8O17P3S + 3 malonyl-CoA: C24H33N7O19P3S -> 3 CO2: CO2 + 1,3-dihydroxy-N-methylacridone: C14H11NO3 + 4 coenzyme A: C21H32N7O16P3S | CCO-CYTOSOL | - | - | -
MYCOCEROSATE-SYNTHASE-RXN_REVERSE | NADP+: C21H25N7O17P3 + coenzyme A: C21H32N7O16P3S + CO2: CO2 + a multi-methyl-branched acyl-CoA: -> H+: H + (R)-methylmalonyl-CoA: C25H35N7O19P3S + an acyl-CoA: + NADPH: C21H26N7O17P3 | CCO-CYTOSOL | - | - | -
RXN-8772_REVERSE | H+: H + L-arabinose: C5H10O5 + NADPH: C21H26N7O17P3 -> L-arabitol: C5H12O5 + NADP+: C21H25N7O17P3 | CCO-CYTOSOL | - | - | -
RXN-12884_REVERSE | H2O: H2O + NADP+: C21H25N7O17P3 + ent-11beta-hydroxycassa-12,15-diene: C20H32O -> oxygen: O2 + H+: H + ent-cassa-12,15-diene: C20H32 + NADPH: C21H26N7O17P3 | CCO-CYTOSOL | - | - | -
CORTISONE-ALPHA-REDUCTASE-RXN_REVERSE | H+: H + NADPH: C21H26N7O17P3 + cortisone: C21H28O5 -> 4,5alpha-dihydrocortisone: C21H30O5 + NADP+: C21H25N7O17P3 | CCO-CYTOSOL | - | - | -
RXN-8671_REVERSE | H2O: H2O + NADP+: C21H25N7O17P3 + a 3+,5+-dihydroxy isoflavanone: C15H12O4 -> oxygen: O2 + H+: H + a 3+ hydroxy flavanone: C15H12O3 + NADPH: C21H26N7O17P3 | CCO-CYTOSOL | - | - | -
_1.6.6.12-RXN_REVERSE: 1.6.6.12-RXN_REVERSE | 4-(dimethylamino)phenylazoxybenzene: C14H15N3O + H+: H + NADPH: C21H26N7O17P3 -> H2O: H2O + 4-dimethylaminophenylazobenzene: C14H15N3 + NADP+: C21H25N7O17P3 | CCO-CYTOSOL | - | - | -
CYCLOPENTANONE-MONOOXYGENASE-RXN_REVERSE | H2O: H2O + 5-valerolactone: C5H8O2 + NADP+: C21H25N7O17P3 -> cyclopentanone: C5H8O + oxygen: O2 + H+: H + NADPH: C21H26N7O17P3 | CCO-CYTOSOL | - | - | -
RXN-12687_REVERSE | H+: H + NADPH: C21H26N7O17P3 + 3-oxoglycyrrhetinate: C30H43O4 -> NADP+: C21H25N7O17P3 + glycyrrhetinate: C30H45O4 | CCO-CYTOSOL | - | - | -
QOR-RXN_REVERSE | a semiquinone: + NADP+: C21H25N7O17P3 -> a quinone: + NADPH: C21H26N7O17P3 | CCO-CYTOSOL | - | - | -
RXN-12582_REVERSE | H+: H + betaine aldehyde: C5H12NO + NADPH: C21H26N7O17P3 -> NADP+: C21H25N7O17P3 + choline: C5H14NO | CCO-CYTOSOL | - | - | -
_3.1.4.2-RXN_REVERSE: 3.1.4.2-RXN_REVERSE | H+: H + sn-glycerol-3-phosphate: C3H7O6P + choline: C5H14NO -> H2O: H2O + L-1-glycero-3-phosphocholine: C8H20NO6P | CCO-CYTOSOL | - | - | -
_3.3.2.2-RXN_REVERSE: 3.3.2.2-RXN_REVERSE | an aldehyde: + L-1-glycero-3-phosphocholine: C8H20NO6P -> H2O: H2O + 1-(1-alkenyl)-sn-glycero-3-phosphocholine: | CCO-CYTOSOL | - | - | -
_4.2.2.3-RXN: 4.2.2.3-RXN | polysaccharides containing beta-D-mannuronate residues: <-> oligosaccharides with 4-deoxy-alpha-L-erythro-hex-4-enopyranuronosyl end: + H2O: H2O | CCO-CYTOSOL | - | - | -
_4.2.2.3-RXN_REVERSE: 4.2.2.3-RXN_REVERSE | H2O: H2O + oligosaccharides with 4-deoxy-alpha-L-erythro-hex-4-enopyranuronosyl end: -> polysaccharides containing beta-D-mannuronate residues: | CCO-CYTOSOL | - | - | -
_4.3.1.15-RXN: 4.3.1.15-RXN | 2,3-diaminopropionate: C3H8N2O2 + H2O: H2O -> H+: H + 2 ammonia: H3N + pyruvate: C3H3O3 | CCO-CYTOSOL | - | - | -
RXN-12487_REVERSE | H+: H + 4-hydroxyphenylpyruvate: C9H7O4 + hydrogen peroxide: H2O2 + ammonia: H3N -> H2O: H2O + oxygen: O2 + L-tyrosine: C9H11NO3 | CCO-CYTOSOL | - | - | -
PURINE-IMIDAZOLE-RING-CYCLASE-RXN: DNA-4,6-diamino-5-formamidopyrimidine 8-C,9-N-lyase (cyclizing | DNA-4,6-diamino-5-formamidopyrimidine: <-> H2O: H2O + a DNA adenine: | CCO-CYTOSOL | - | - | -
PURINE-IMIDAZOLE-RING-CYCLASE-RXN_REVERSE | H2O: H2O + a DNA adenine: -> DNA-4,6-diamino-5-formamidopyrimidine: | CCO-CYTOSOL | - | - | -
_4.3.3.3-RXN: 4.3.3.3-RXN | dopamine: C8H12NO2 + secologanin: C17H24O10 <-> H2O: H2O + deacetylisoipecoside: C25H34NO11 | CCO-CYTOSOL | - | - | -
_4.3.3.3-RXN_REVERSE: 4.3.3.3-RXN_REVERSE | deacetylisoipecoside: C25H34NO11 + H2O: H2O -> dopamine: C8H12NO2 + secologanin: C17H24O10 | CCO-CYTOSOL | - | - | -
_4.3.3.4-RXN: 4.3.3.4-RXN | dopamine: C8H12NO2 + secologanin: C17H24O10 <-> H2O: H2O + deacetylipecoside: C25H34NO11 | CCO-CYTOSOL | - | - | -
_4.3.3.4-RXN_REVERSE: 4.3.3.4-RXN_REVERSE | H2O: H2O + deacetylipecoside: C25H34NO11 -> dopamine: C8H12NO2 + secologanin: C17H24O10 | CCO-CYTOSOL | - | - | -
_4.4.1.25-RXN: 4.4.1.25-RXN | (R)-cysteate: C3H6NO5S + H2O: H2O -> H+: H + pyruvate: C3H3O3 + bisulfite: HO3S + ammonia: H3N | CCO-CYTOSOL | - | - | -
D-GLUTAMYLTRANSFERASE-RXN_REVERSE | gamma-glutamyl-D-glutamate: C10H14N2O7 + H+: H + ammonia: H3N -> D-glutamine: C5H10N2O3 + D-glutamate: C5H8NO4 | CCO-CYTOSOL | - | - | -
GLUTRACE-RXN_REVERSE | D-glutamate: C5H8NO4 -> L-glutamate: C5H8NO4 | CCO-CYTOSOL | - | - | -
_2.6.1.65-RXN_REVERSE: 2.6.1.65-RXN_REVERSE | 3-oxo-6-acetamidohexanoate: C8H12NO4 + L-glutamate: C5H8NO4 -> 3-amino-6-acetamidohexanoate: C8H16N2O3 + 2-oxoglutarate: C5H4O5 | CCO-CYTOSOL | - | - | -
D-GLUTAMATE-OXIDASE-RXN_REVERSE | H+: H + 2-oxoglutarate: C5H4O5 + hydrogen peroxide: H2O2 + ammonia: H3N -> H2O: H2O + oxygen: O2 + D-glutamate: C5H8NO4 | CCO-CYTOSOL | - | - | -
_3.5.1.82-RXN_REVERSE: 3.5.1.82-RXN_REVERSE | a carboxylate: + D-glutamate: C5H8NO4 -> H2O: H2O + an N-acyl-D-glutamate: | CCO-CYTOSOL | - | - | -
RXN-10937 | dimethylsulfoniopropionate: C5H10O2S + H2O: H2O <-> H+: H + dimethyl sulfide: C2H6S + 3-hydroxypropionate: C3H5O3 | CCO-CYTOSOL | - | - | -
RXN-10937_REVERSE | 3-hydroxypropionate: C3H5O3 + dimethyl sulfide: C2H6S + H+: H -> H2O: H2O + dimethylsulfoniopropionate: C5H10O2S | CCO-CYTOSOL | - | - | -
_4.99.1.5-RXN: 4.99.1.5-RXN | an aliphatic aldoxime: <-> an aliphatic nitrile: + H2O: H2O | CCO-CYTOSOL | - | - | -
_4.99.1.5-RXN_REVERSE: 4.99.1.5-RXN_REVERSE | H2O: H2O + an aliphatic nitrile: -> an aliphatic aldoxime: | CCO-CYTOSOL | - | - | -
_4.99.1.7-RXN: 4.99.1.7-RXN | (Z)-phenylacetaldehyde oxime: C8H9NO <-> phenylacetonitrile: C8H7N + H2O: H2O | CCO-CYTOSOL | - | - | -
_4.99.1.7-RXN_REVERSE: 4.99.1.7-RXN_REVERSE | H2O: H2O + phenylacetonitrile: C8H7N -> (Z)-phenylacetaldehyde oxime: C8H9NO | CCO-CYTOSOL | - | - | -
RXN-7699_REVERSE | H2O: H2O + a trans-2-enoyl-CoA: -> a (3R)-3-hydroxyacyl-CoA: | CCO-CYTOSOL | - | - | -
BILIRUBIN-OXIDASE-RXN_REVERSE | 2 H2O: H2O + 2 biliverdin-IX-alpha: C33H32N4O6 -> oxygen: O2 + 2 bilirubin: C33H34N4O6 | CCO-CYTOSOL | - | - | -
_2.4.1.95-RXN: 2.4.1.95-RXN | 2 bilirubin-glucuronoside: C39H42N4O12 <-> bilirubin-bisglucuronoside: C45H50N4O18 + bilirubin: C33H34N4O6 | CCO-CYTOSOL | - | - | -
_2.4.1.95-RXN_REVERSE: 2.4.1.95-RXN_REVERSE | bilirubin: C33H34N4O6 + bilirubin-bisglucuronoside: C45H50N4O18 -> 2 bilirubin-glucuronoside: C39H42N4O12 | CCO-CYTOSOL | - | - | -
RXN-8890_REVERSE | H2O: H2O + vinylacetyl-CoA: C25H36N7O17P3S -> 4-hydroxybutanoyl-CoA: C25H38N7O18P3S | CCO-CYTOSOL | - | - | -
_4.2.1.73-RXN_REVERSE: 4.2.1.73-RXN_REVERSE | H2O: H2O + xanthoaphin: C30H26O10 -> protoaphin aglucone: C30H27O11 + H+: H | CCO-CYTOSOL | - | - | -
_3-KETOVALIDOXYLAMINE-C-N-LYASE-RXN: 3-KETOVALIDOXYLAMINE-C-N-LYASE-RXN | 4-nitrophenyl-3-ketovalidamine: C13H16N2O6 <-> H+: H + 4-nitroaniline: C6H6N2O2 + 5-D-(5/6)-5-C-(hydroxymethyl)-2,6-dihydroxycyclohex-2-en-1-one: C7H9O4 | CCO-CYTOSOL | - | - | -
_3-KETOVALIDOXYLAMINE-C-N-LYASE-RXN_REVERSE: 3-KETOVALIDOXYLAMINE-C-N-LYASE-RXN_REVERSE | 5-D-(5/6)-5-C-(hydroxymethyl)-2,6-dihydroxycyclohex-2-en-1-one: C7H9O4 + 4-nitroaniline: C6H6N2O2 + H+: H -> 4-nitrophenyl-3-ketovalidamine: C13H16N2O6 | CCO-CYTOSOL | - | - | -
ALKYLMERCURY-LYASE-RXN: alkylmercury lyase | an alkylmercury: + H+: H <-> an alkane: + Hg2+: Hg | CCO-CYTOSOL | - | - | -
ALKYLMERCURY-LYASE-RXN_REVERSE | Hg2+: Hg + an alkane: -> an alkylmercury: + H+: H | CCO-CYTOSOL | - | - | -
_5.4.1.2-RXN: 5.4.1.2-RXN | H+: H + precorrin-8x: C45H53N4O14 <-> hydrogenobyrinate: C45H54N4O14 | CCO-CYTOSOL | - | - | -
_5.4.1.2-RXN_REVERSE: 5.4.1.2-RXN_REVERSE | hydrogenobyrinate: C45H54N4O14 -> precorrin-8x: C45H53N4O14 + H+: H | CCO-CYTOSOL | - | - | -
_2.1.1.132-RXN_REVERSE: 2.1.1.132-RXN_REVERSE | 2 S-adenosyl-L-homocysteine: C14H20N6O5S + precorrin-8x: C45H53N4O14 + 2 H+: H + CO2: CO2 -> precorrin-6B: C44H49N4O16 + 2 S-adenosyl-L-methionine: C15H23N6O5S | CCO-CYTOSOL | - | - | -
RXN66-82 | (S)-nicotine: C10H15N2 + S-adenosyl-L-methionine: C15H23N6O5S -> nicotine isomethonium ion: C11H18N2 + S-adenosyl-L-homocysteine: C14H20N6O5S | CCO-CYTOSOL | - | - | -
RXN-11592_REVERSE | S-adenosyl-L-homocysteine: C14H20N6O5S + N3-methylpseudouridine1915 in 23S rRNA: -> pseudouridine1915 in 23S rRNA: + S-adenosyl-L-methionine: C15H23N6O5S | CCO-CYTOSOL | - | - | -
_2.5.1.43-RXN: 2.5.1.43-RXN | 3 S-adenosyl-L-methionine: C15H23N6O5S -> 3 H+: H + nicotianamine: C12H21N3O6 + 3 S-methyl-5+-thioadenosine: C11H15N5O3S | CCO-CYTOSOL | - | - | -
_5.5.1.2-RXN: 5.5.1.2-RXN | H+: H + 3-carboxy-cis,cis-muconate: C7H3O6 -> 2-carboxy-5-oxo-2,5-dihydrofuran-2-acetate: C7H4O6 | CCO-CYTOSOL | - | - | -
RXN-10124 | H+: H + cis-dienelactone: C6H3O4 + fluoride: F <-> (+)-5-fluoromuconolactone: C6H4O4F | CCO-CYTOSOL | - | - | -
RXN-10124_REVERSE | (+)-5-fluoromuconolactone: C6H4O4F -> fluoride: F + cis-dienelactone: C6H3O4 + H+: H | CCO-CYTOSOL | - | - | -
_2.5.1.63-RXN: 2.5.1.63-RXN | S-adenosyl-L-methionine: C15H23N6O5S + fluoride: F -> 5+-deoxy-5+-fluoroadenosine: C10H12N5O3F + L-methionine: C5H11NO2S | CCO-CYTOSOL | - | - | -
_2.1.1.3-RXN_REVERSE: 2.1.1.3-RXN_REVERSE | L-methionine: C5H11NO2S + H+: H + S-methylthioglycolate: C3H5O2S -> L-homocysteine: C4H9NO2S + dimethylsulfonioacetate: C4H8O2S | CCO-CYTOSOL | - | - | -
RXN-9384_REVERSE | succinate: C4H4O4 + H+: H + L-homocysteine: C4H9NO2S -> O-succinyl-L-homoserine: C8H12NO6 + hydrogen sulfide: H2S | CCO-CYTOSOL | - | - | -
RXN-10851_REVERSE | hydrogen sulfide: H2S + bisorganyltrisulfane: C20H32N6O12S3 -> 2 H+: H + 2 S-sulfanylglutathione: C10H16N3O6S2 | CCO-CYTOSOL | - | - | -
TETRAHYDROXYPTERIDINE-CYCLOISOMERASE-RXN: Tetrahydroxypteridine lyase (isomerizing) | tetrahydroxypteridine: C6H4N4O4 <-> H+: H + xanthine-8-carboxylate: C6H3N4O4 | CCO-CYTOSOL | - | - | -
THYMIDINE-TRIPHOSPHATASE-RXN_REVERSE | dTDP: C10H13N2O11P2 + phosphate: HO4P + H+: H -> H2O: H2O + dTTP: C10H13N2O14P3 | CCO-CYTOSOL | - | - | -
_3-DEHYDROQUINATE-DEHYDRATASE-RXN_REVERSE: 3-DEHYDROQUINATE-DEHYDRATASE-RXN_REVERSE | H2O: H2O + 3-dehydroshikimate: C7H7O5 -> 3-dehydroquinate: C7H9O6 | CCO-CYTOSOL | - | - | -
_3-DEHYDROQUINATE-SYNTHASE-RXN: 3-DEHYDROQUINATE-SYNTHASE-RXN | 3-deoxy-D-arabino-heptulosonate-7-phosphate: C7H10O10P <-> 3-dehydroquinate: C7H9O6 + phosphate: HO4P | CCO-CYTOSOL | - | - | -
_3-DEHYDROQUINATE-SYNTHASE-RXN_REVERSE: 3-DEHYDROQUINATE-SYNTHASE-RXN_REVERSE | phosphate: HO4P + 3-dehydroquinate: C7H9O6 -> 3-deoxy-D-arabino-heptulosonate-7-phosphate: C7H10O10P | CCO-CYTOSOL | - | - | -
DAHPSYN-RXN_REVERSE | 3-deoxy-D-arabino-heptulosonate-7-phosphate: C7H10O10P + phosphate: HO4P -> H2O: H2O + phosphoenolpyruvate: C3H2O6P + D-erythrose-4-phosphate: C4H7O7P | CCO-CYTOSOL | - | - | -
_4.4.1.19-RXN_REVERSE: 4.4.1.19-RXN_REVERSE | phosphoenolpyruvate: C3H2O6P + sulfite: O3S + H+: H -> (2R)-phospho-3-sulfolactate: C3H3O9PS | CCO-CYTOSOL | - | - | -
_2PGADEHYDRAT-RXN_REVERSE: 2PGADEHYDRAT-RXN_REVERSE | H2O: H2O + phosphoenolpyruvate: C3H2O6P -> 2-phospho-D-glycerate: C3H4O7P | CCO-CYTOSOL | - | - | -
_3PGAREARR-RXN_REVERSE: 3PGAREARR-RXN_REVERSE | 2-phospho-D-glycerate: C3H4O7P -> 3-phospho-D-glycerate: C3H4O7P | CCO-CYTOSOL | - | - | -